Squalene and cholesterol synthesis in Enterococcus faecalis ERV41
Subsystem of AGORA2 Enterococcus faecalis ERV41, a genome-scale metabolic model of Enterococcus faecalis ERV41, version 2.01. It holds 7 reactions and 14 genes.

- Farnesyl diphosphate ⇌ alpha-Farnesene + Diphosphate in the cytosol. (2E,6E)-farnesyl-diphosphate diphosphate-lyase(alpha-farnesene-forming), encoded by HMPREF1334_RS10195 or WP_002357582.1.
- 2 H+ + Hydroxymethylglutaryl-CoA + 2 NADH → CoA + (R)-mevalonate + 2 NAD+ in the cytosol. Hydroxymethylglutaryl CoA reductase (ir) (EC 1.1.1.88), encoded by HMPREF1334_RS0103515. MetaNetX MNXR14942.
- ATP + (R)-mevalonate → (R)-5-phosphonatomevalonate(3-) + ADP + H+ in the cytosol. Mevalonate Kinase (ATP) Cytosol, encoded by (WP_002383342.1 or HMPREF1334_RS04160) or (WP_002390906.1 or HMPREF1334_RS12845). MetaNetX MNXR3507.
- (R)-5-phosphonatomevalonate(3-) + ATP → (R)-5-Diphosphomevalonate + ADP in the cytosol. Phosphomevalonate Kinase, Cytosol, encoded by HMPREF1334_RS04150 or WP_002355777.1. MetaNetX MNXR69766.
- (R)-5-Diphosphomevalonate + ATP → ADP + CO2 + Isopentenyl diphosphate + phosphate in the cytosol. Diphosphomevalonate Decarboxylase, Cytosol, encoded by WP_002355778.1 or HMPREF1334_RS04155. MetaNetX MNXR68753.
- Isopentenyl diphosphate ⇌ Dimethylallyl diphosphate in the cytosol. Isopentenyl-Diphosphate D-Isomerase (EC 5.3.3.2), encoded by HMPREF1334_RS04145. Rhea 23287; KEGG R01123; MetaNetX MNXR100796.
- CoA + H+ + Hydroxymethylglutaryl-CoA ⇌ Acetoacetyl-CoA + Acetyl-CoA + H2O in the cytosol. Hydroxymethylglutaryl CoA synthase (EC 2.3.3.10), encoded by WP_002361740.1 or HMPREF1334_RS10815. MetaNetX MNXR100660.